One subsystem of 90245.4 (emmamglass/Bacterial_Pathogens_GENRE_Database), a genome-scale metabolic model of Oligella urethralis: 12 reactions and 13 genes.
The model file names no subsystems; reactions are grouped by the subsystem or pathway that their identifiers have in BiGG, VMH, KEGG or MetaCyc, so a group may be only a fragment of its pathway.
Identifiers like our:CEQ07_09415 are KEGG genes, often of other species, which seem to stand in for this genome's matching genes.

reaction | equation | compartment | EC | gene rule | PMID
Acetolactate Synthase | 2 Pyruvate + H+ => ALCTT + CO2 | cytosol | 2.2.1.6 | our:CEQ07_09415 or our:CEQ07_11500 or our:CEQ07_09420 | -
2,3-Dihydroxy-3-Methylbutanoate:Nadp+ Oxidoreductase (Isomerizing) | NADPH + H+ + ALCTT <=> NADP + 2,3-Dihydroxy-isovalerate | cytosol | 1.1.1.86 | our:CEQ07_09410 | -
2,3-Dihydroxy-3-methylbutanoate hydro-lyase | 2,3-Dihydroxy-isovalerate => H2O + 3-Methyl-2-oxobutanoate | cytosol | 4.2.1.9 | our:CEQ07_00925 | -
3-CH3-2-OXOBUTANOATE-OH-CH3-XFER-RXN | H2O + 3-Methyl-2-oxobutanoate + 5-10-Methylenetetrahydrofolate <=> 2-Dehydropantoate + Tetrahydrofolate | cytosol | 2.1.2.11 | our:CEQ07_11505 | -
CoA:apo-[acyl-carrier-protein] pantetheinephosphotransferase | apo-ACP + CoA <=> Adenosine 3-5-bisphosphate + ACP | cytosol | 2.7.8.-, 2.7.8.7 | nci:NCTC10296_00707 or acad:UA74_21000 or our:CEQ07_07685 | -
ATP:pantothenate 4'-phosphotransferase | Pantetheine + ATP <=> Phosphopantetheine + ADP + H+ | cytosol | 2.7.1.33, 2.7.1.34 | our:CEQ07_10180 | -
Pantetheine-Phosphate Adenylyltransferase | Phosphopantetheine + ATP => Dephospho-CoA + PPi | cytosol | 2.7.7.3 | our:CEQ07_09635 | -
Dephospho-Coa Kinase | ATP + Dephospho-CoA => ADP + CoA + H+ | cytosol | 2.7.1.24 | our:CEQ07_10115 | -
ATP:pantothenate 4'-phosphotransferase | ATP + PAN <=> ADP + H+ + 4-phosphopantothenate | cytosol | 2.7.1.33 | our:CEQ07_10180 | -
(R)-4'-Phosphopantothenate:L-Cysteine Ligase | 4-phosphopantothenate + CTP + L-Cysteine => PPi + CMP + 2 H+ + (R)-4'-Phosphopantothenoyl-L-cysteine | cytosol | 6.3.2.5 | our:CEQ07_04020 | -
N-[(R)-4'-Phosphopantothenoyl]-L-cysteine carboxy-lyase | (R)-4'-Phosphopantothenoyl-L-cysteine + H+ => CO2 + Phosphopantetheine | cytosol | 4.1.1.36 | our:CEQ07_04020 | -
ATP:pantothenate 4'-phosphotransferase | N-Pantothenoylcysteine + ATP <=> ADP + H+ + (R)-4'-Phosphopantothenoyl-L-cysteine | cytosol | 2.7.1.33 | our:CEQ07_10180 | -

Subsystem: Pantothenate and CoA biosynthesis